Pathway: Fatty acid biosynthesis - Chlamydia muridarum Nigg3 clone G0.1.1
KEGG pathway cmm00061
Organism: Chlamydia muridarum Nigg3 clone G0.1.1 (Prokaryotes > Bacteria > Chlamydiota > Chlamydia)
The steps and any description are KEGG's general ones. This genome's genes are matched to them by orthology.
Only part of this genome's gene assignments is listed here.
Class: Metabolism > Lipid metabolism

## Fatty acid biosynthesis, elongation (module M00083, complete in this genome)
1) Acetyl-[acyl-carrier protein] + Malonyl-[acyl-carrier protein] => Acetoacetyl-[acp]. Acetyl-[acyl-carrier protein] + Malonyl-[acyl-carrier protein] <=> Acetoacetyl-[acp] + CO2 + Acyl-carrier protein (R04355, EC 2.3.1.179). Catalysed by 3-oxoacyl-[acyl-carrier-protein] synthase II: NC80_00780.
2) Acetoacetyl-[acp] <=> (3R)-3-Hydroxybutanoyl-[acyl-carrier protein]. (3R)-3-Hydroxybutanoyl-[acyl-carrier protein] + NADP+ <=> Acetoacetyl-[acp] + NADPH + H+ (R04533, EC 1.1.1.100). Catalysed by 3-oxoacyl-[acyl-carrier protein] reductase: NC80_02560.
3) (3R)-3-Hydroxybutanoyl-[acyl-carrier protein] <=> But-2-enoyl-[acyl-carrier protein]. (3R)-3-Hydroxybutanoyl-[acyl-carrier protein] <=> But-2-enoyl-[acyl-carrier protein] + H2O (R04428, EC 4.2.1.59). Catalysed by 3-hydroxyacyl-[acyl-carrier-protein] dehydratase: NC80_04135.
4) But-2-enoyl-[acyl-carrier protein] <=> Butyryl-[acp]. Butyryl-[acp] + NAD+ <=> But-2-enoyl-[acyl-carrier protein] + NADH + H+ (R04429, EC 1.3.1.9). Catalysed by enoyl-[acyl-carrier protein] reductase I: NC80_01870. Alternatively: Butyryl-[acp] + NADP+ <=> But-2-enoyl-[acyl-carrier protein] + NADPH + H+ (R04430, EC 1.3.1.10). Catalysed by enoyl-[acyl-carrier protein] reductase I: NC80_01870.
5) Butyryl-[acp] + Malonyl-[acyl-carrier protein] => 3-Oxohexanoyl-[acp]. Butyryl-[acp] + Malonyl-[acyl-carrier protein] <=> 3-Oxohexanoyl-[acp] + CO2 + Acyl-carrier protein (R04952, EC 2.3.1.179). Catalysed by 3-oxoacyl-[acyl-carrier-protein] synthase II: NC80_00780.
6) 3-Oxohexanoyl-[acp] <=> (3R)-3-Hydroxyhexanoyl-[acyl-carrier protein]. (3R)-3-Hydroxyhexanoyl-[acyl-carrier protein] + NADP+ <=> 3-Oxohexanoyl-[acp] + NADPH + H+ (R04953, EC 1.1.1.100). Catalysed by 3-oxoacyl-[acyl-carrier protein] reductase: NC80_02560.
7) (3R)-3-Hydroxyhexanoyl-[acyl-carrier protein] <=> trans-Hex-2-enoyl-[acp]. (3R)-3-Hydroxyhexanoyl-[acyl-carrier protein] <=> trans-Hex-2-enoyl-[acp] + H2O (R04954, EC 4.2.1.59). Catalysed by 3-hydroxyacyl-[acyl-carrier-protein] dehydratase: NC80_04135.
8) trans-Hex-2-enoyl-[acp] <=> Hexanoyl-[acp]. Hexanoyl-[acp] + NAD+ <=> trans-Hex-2-enoyl-[acp] + NADH + H+ (R04955, EC 1.3.1.9). Catalysed by enoyl-[acyl-carrier protein] reductase I: NC80_01870. Alternatively: Hexanoyl-[acp] + NADP+ <=> trans-Hex-2-enoyl-[acp] + NADPH + H+ (R04956, EC 1.3.1.10). Catalysed by enoyl-[acyl-carrier protein] reductase I: NC80_01870.
9) Hexanoyl-[acp] + Malonyl-[acyl-carrier protein] => 3-Oxooctanoyl-[acp]. Hexanoyl-[acp] + Malonyl-[acyl-carrier protein] <=> 3-Oxooctanoyl-[acp] + CO2 + Acyl-carrier protein (R04957, EC 2.3.1.179). Catalysed by 3-oxoacyl-[acyl-carrier-protein] synthase II: NC80_00780.
10) 3-Oxooctanoyl-[acp] <=> (3R)-3-Hydroxyoctanoyl-[acyl-carrier protein]. (3R)-3-Hydroxyoctanoyl-[acyl-carrier protein] + NADP+ <=> 3-Oxooctanoyl-[acp] + NADPH + H+ (R04536, EC 1.1.1.100). Catalysed by 3-oxoacyl-[acyl-carrier protein] reductase: NC80_02560.
11) (3R)-3-Hydroxyoctanoyl-[acyl-carrier protein] <=> trans-Oct-2-enoyl-[acp]. (3R)-3-Hydroxyoctanoyl-[acyl-carrier protein] <=> trans-Oct-2-enoyl-[acp] + H2O (R04537, EC 4.2.1.59). Catalysed by 3-hydroxyacyl-[acyl-carrier-protein] dehydratase: NC80_04135.
12) trans-Oct-2-enoyl-[acp] <=> Octanoyl-[acp]. Octanoyl-[acp] + NAD+ <=> trans-Oct-2-enoyl-[acp] + NADH + H+ (R04958, EC 1.3.1.9). Catalysed by enoyl-[acyl-carrier protein] reductase I: NC80_01870. Alternatively: Octanoyl-[acp] + NADP+ <=> trans-Oct-2-enoyl-[acp] + NADPH + H+ (R04959, EC 1.3.1.10). Catalysed by enoyl-[acyl-carrier protein] reductase I: NC80_01870.
13) Octanoyl-[acp] + Malonyl-[acyl-carrier protein] => 3-Oxodecanoyl-[acp]. Octanoyl-[acp] + Malonyl-[acyl-carrier protein] <=> 3-Oxodecanoyl-[acp] + CO2 + Acyl-carrier protein (R04960, EC 2.3.1.179). Catalysed by 3-oxoacyl-[acyl-carrier-protein] synthase II: NC80_00780.
14) 3-Oxodecanoyl-[acp] <=> (3R)-3-Hydroxydecanoyl-[acyl-carrier protein]. (3R)-3-Hydroxydecanoyl-[acyl-carrier protein] + NADP+ <=> 3-Oxodecanoyl-[acp] + NADPH (R04534, EC 1.1.1.100). Catalysed by 3-oxoacyl-[acyl-carrier protein] reductase: NC80_02560.
15) (3R)-3-Hydroxydecanoyl-[acyl-carrier protein] <=> trans-Dec-2-enoyl-[acp]. (3R)-3-Hydroxydecanoyl-[acyl-carrier protein] <=> trans-Dec-2-enoyl-[acp] + H2O (R04535, EC 4.2.1.59). Catalysed by 3-hydroxyacyl-[acyl-carrier-protein] dehydratase: NC80_04135.
16) trans-Dec-2-enoyl-[acp] <=> Decanoyl-[acp]. Decanoyl-[acp] + NAD+ <=> trans-Dec-2-enoyl-[acp] + NADH + H+ (R04961, EC 1.3.1.9). Catalysed by enoyl-[acyl-carrier protein] reductase I: NC80_01870. Alternatively: Decanoyl-[acp] + NADP+ <=> trans-Dec-2-enoyl-[acp] + NADPH + H+ (R04962, EC 1.3.1.10). Catalysed by enoyl-[acyl-carrier protein] reductase I: NC80_01870.
17) Decanoyl-[acp] + Malonyl-[acyl-carrier protein] => 3-Oxododecanoyl-[acp]. Decanoyl-[acp] + Malonyl-[acyl-carrier protein] <=> 3-Oxododecanoyl-[acp] + CO2 + Acyl-carrier protein (R04963, EC 2.3.1.179). Catalysed by 3-oxoacyl-[acyl-carrier-protein] synthase II: NC80_00780.
18) 3-Oxododecanoyl-[acp] <=> (3R)-3-Hydroxydodecanoyl-[acyl-carrier protein]. (3R)-3-Hydroxydodecanoyl-[acyl-carrier protein] + NADP+ <=> 3-Oxododecanoyl-[acp] + NADPH + H+ (R04964, EC 1.1.1.100). Catalysed by 3-oxoacyl-[acyl-carrier protein] reductase: NC80_02560.
19) (3R)-3-Hydroxydodecanoyl-[acyl-carrier protein] <=> trans-Dodec-2-enoyl-[acp]. (3R)-3-Hydroxydodecanoyl-[acyl-carrier protein] <=> trans-Dodec-2-enoyl-[acp] + H2O (R04965, EC 4.2.1.59). Catalysed by 3-hydroxyacyl-[acyl-carrier-protein] dehydratase: NC80_04135.
20) trans-Dodec-2-enoyl-[acp] <=> Dodecanoyl-[acyl-carrier protein]. Dodecanoyl-[acyl-carrier protein] + NAD+ <=> trans-Dodec-2-enoyl-[acp] + NADH + H+ (R04724, EC 1.3.1.9). Catalysed by enoyl-[acyl-carrier protein] reductase I: NC80_01870. Alternatively: Dodecanoyl-[acyl-carrier protein] + NADP+ <=> trans-Dodec-2-enoyl-[acp] + NADPH + H+ (R04725, EC 1.3.1.10). Catalysed by enoyl-[acyl-carrier protein] reductase I: NC80_01870.
21) Dodecanoyl-[acyl-carrier protein] + Malonyl-[acyl-carrier protein] => 3-Oxotetradecanoyl-[acp]. Dodecanoyl-[acyl-carrier protein] + Malonyl-[acyl-carrier protein] <=> 3-Oxotetradecanoyl-[acp] + CO2 + Acyl-carrier protein (R04726, EC 2.3.1.179). Catalysed by 3-oxoacyl-[acyl-carrier-protein] synthase II: NC80_00780.
22) 3-Oxotetradecanoyl-[acp] <=> (3R)-3-Hydroxytetradecanoyl-[acyl-carrier protein]. (3R)-3-Hydroxytetradecanoyl-[acyl-carrier protein] + NADP+ <=> 3-Oxotetradecanoyl-[acp] + NADPH + H+ (R04566, EC 1.1.1.100). Catalysed by 3-oxoacyl-[acyl-carrier protein] reductase: NC80_02560.
23) (3R)-3-Hydroxytetradecanoyl-[acyl-carrier protein] <=> trans-Tetradec-2-enoyl-[acp]. (3R)-3-Hydroxytetradecanoyl-[acyl-carrier protein] <=> trans-Tetradec-2-enoyl-[acp] + H2O (R04568, EC 4.2.1.59). Catalysed by 3-hydroxyacyl-[acyl-carrier-protein] dehydratase: NC80_04135.
24) trans-Tetradec-2-enoyl-[acp] <=> Tetradecanoyl-[acp]. Tetradecanoyl-[acp] + NAD+ <=> trans-Tetradec-2-enoyl-[acp] + NADH + H+ (R04966, EC 1.3.1.9). Catalysed by enoyl-[acyl-carrier protein] reductase I: NC80_01870. Alternatively: Tetradecanoyl-[acp] + NADP+ <=> trans-Tetradec-2-enoyl-[acp] + NADPH + H+ (R04967, EC 1.3.1.10). Catalysed by enoyl-[acyl-carrier protein] reductase I: NC80_01870.
25) Tetradecanoyl-[acp] + Malonyl-[acyl-carrier protein] => 3-Oxohexadecanoyl-[acp]. Tetradecanoyl-[acp] + Malonyl-[acyl-carrier protein] <=> 3-Oxohexadecanoyl-[acp] + CO2 + Acyl-carrier protein (R04968, EC 2.3.1.179). Catalysed by 3-oxoacyl-[acyl-carrier-protein] synthase II: NC80_00780.
26) 3-Oxohexadecanoyl-[acp] <=> (3R)-3-Hydroxypalmitoyl-[acyl-carrier protein]. (3R)-3-Hydroxypalmitoyl-[acyl-carrier protein] + NADP+ <=> 3-Oxohexadecanoyl-[acp] + NADPH + H+ (R04543, EC 1.1.1.100). Catalysed by 3-oxoacyl-[acyl-carrier protein] reductase: NC80_02560.
27) (3R)-3-Hydroxypalmitoyl-[acyl-carrier protein] <=> trans-Hexadec-2-enoyl-[acp]. (3R)-3-Hydroxypalmitoyl-[acyl-carrier protein] <=> trans-Hexadec-2-enoyl-[acp] + H2O (R04544, EC 4.2.1.59). Catalysed by 3-hydroxyacyl-[acyl-carrier-protein] dehydratase: NC80_04135.
28) trans-Hexadec-2-enoyl-[acp] <=> Hexadecanoyl-[acp]. Hexadecanoyl-[acp] + NAD+ <=> trans-Hexadec-2-enoyl-[acp] + NADH + H+ (R04969, EC 1.3.1.9). Catalysed by enoyl-[acyl-carrier protein] reductase I: NC80_01870. Alternatively: Hexadecanoyl-[acp] + NADP+ <=> trans-Hexadec-2-enoyl-[acp] + NADPH + H+ (R04970, EC 1.3.1.10). Catalysed by enoyl-[acyl-carrier protein] reductase I: NC80_01870.

## Fatty acid biosynthesis, initiation (module M00082, partly present)
1) Acetyl-CoA <=> Malonyl-CoA. ATP + Acetyl-CoA + HCO3- <=> ADP + Orthophosphate + Malonyl-CoA (R00742, EC 6.4.1.2). Catalysed by acetyl-CoA carboxylase, biotin carboxylase subunit: NC80_01970; acetyl-CoA carboxylase carboxyl transferase subunit alpha: NC80_02700; acetyl-CoA carboxylase carboxyl transferase subunit beta: NC80_02845.
2) Malonyl-CoA => Malonyl-[acyl-carrier protein]. Malonyl-CoA + Acyl-carrier protein <=> CoA + Malonyl-[acyl-carrier protein] (R01626, EC 2.3.1.39). Catalysed by [acyl-carrier-protein] S-malonyltransferase: NC80_02565.
3) From the substrate of step 1: Acetyl-CoA => Acetyl-[acyl-carrier protein]. Reaction R01624.
4) Acetyl-[acyl-carrier protein] + Malonyl-[acyl-carrier protein] => Acetoacetyl-[acp]. Reaction R04355 (NC80_00780), as in step 1 of module M00083.
Alternative to steps 3-4: Acetyl-CoA + Malonyl-[acyl-carrier protein] => Acetoacetyl-[acp]. Acetyl-CoA + Malonyl-[acyl-carrier protein] <=> Acetoacetyl-[acp] + CoA + CO2 (R10707, EC 2.3.1.180). Catalysed by 3-oxoacyl-[acyl-carrier-protein] synthase III: NC80_02570.

## Further reactions
Acyl-[acyl-carrier protein] + Malonyl-[acyl-carrier protein] => 3-Oxoacyl-[acyl-carrier protein]. Acyl-[acyl-carrier protein] + Malonyl-[acyl-carrier protein] <=> 3-Oxoacyl-[acyl-carrier protein] + CO2 + Acyl-carrier protein (R02768, EC 2.3.1.179). Catalysed by 3-oxoacyl-[acyl-carrier-protein] synthase II: NC80_00780.
3-Oxoacyl-[acyl-carrier protein] <=> (3R)-3-Hydroxyacyl-[acyl-carrier protein]. (3R)-3-Hydroxyacyl-[acyl-carrier protein] + NADP+ <=> 3-Oxoacyl-[acyl-carrier protein] + NADPH + H+ (R02767, EC 1.1.1.100). Catalysed by 3-oxoacyl-[acyl-carrier protein] reductase: NC80_02560.
(3R)-3-Hydroxyacyl-[acyl-carrier protein] <=> trans-2,3-Dehydroacyl-[acyl-carrier protein]. (3R)-3-Hydroxyacyl-[acyl-carrier protein] <=> trans-2,3-Dehydroacyl-[acyl-carrier protein] + H2O (R10208, EC 4.2.1.59). Catalysed by 3-hydroxyacyl-[acyl-carrier-protein] dehydratase: NC80_04135.
trans-2,3-Dehydroacyl-[acyl-carrier protein] <=> Acyl-[acyl-carrier protein]. Acyl-[acyl-carrier protein] + NAD+ <=> trans-2,3-Dehydroacyl-[acyl-carrier protein] + NADH + H+ (R01403, EC 1.3.1.9). Catalysed by enoyl-[acyl-carrier protein] reductase I: NC80_01870.
trans-2,3-Dehydroacyl-[acyl-carrier protein] <=> Acyl-[acyl-carrier protein]. Acyl-[acyl-carrier protein] + NADP+ <=> trans-2,3-Dehydroacyl-[acyl-carrier protein] + NADPH + H+ (R01404, EC 1.3.1.10). Catalysed by enoyl-[acyl-carrier protein] reductase I: NC80_01870.
Hexadecanoyl-[acp] + Malonyl-[acyl-carrier protein] => 3-Oxostearoyl-[acp]. Hexadecanoyl-[acp] + Malonyl-[acyl-carrier protein] <=> 3-Oxostearoyl-[acp] + Acyl-carrier protein + CO2 (R07762, EC 2.3.1.179). Catalysed by 3-oxoacyl-[acyl-carrier-protein] synthase II: NC80_00780.
3-Oxostearoyl-[acp] <=> (3R)-3-Hydroxyoctadecanoyl-[acyl-carrier protein]. 3-Oxostearoyl-[acp] + NADPH + H+ <=> (3R)-3-Hydroxyoctadecanoyl-[acyl-carrier protein] + NADP+ (R07763, EC 1.1.1.100). Catalysed by 3-oxoacyl-[acyl-carrier protein] reductase: NC80_02560.
(3R)-3-Hydroxyoctadecanoyl-[acyl-carrier protein] <=> (2E)-Octadecenoyl-[acp]. (3R)-3-Hydroxyoctadecanoyl-[acyl-carrier protein] <=> (2E)-Octadecenoyl-[acp] + H2O (R07764, EC 2.3.1.-, 4.2.1.-). Catalysed by 3-hydroxyacyl-[acyl-carrier-protein] dehydratase: NC80_04135.
(2E)-Octadecenoyl-[acp] <=> Octadecanoyl-[acyl-carrier protein]. (2E)-Octadecenoyl-[acp] + NADH + H+ <=> Octadecanoyl-[acyl-carrier protein] + NAD+ (R07765, EC 1.3.1.9). Catalysed by enoyl-[acyl-carrier protein] reductase I: NC80_01870.

## Modules complete in this genome
Fatty acid biosynthesis, elongation (M00083)
